One subsystem of Gut microbiome atlas model msp_0097, a genome-scale metabolic model of Paraprevotella xylaniphila (metagenomic species pangenome msp_0097): 6 reactions.
The model file names no subsystems; reactions are grouped by the subsystem or pathway that their identifiers have in BiGG, VMH, KEGG or MetaCyc, so a group may be only a fragment of its pathway.

1. ATP:D-glucose 6-phosphotransferase, EC 2.7.1.1, 2.7.1.2
   ATP + D-Glucose → ADP + D-glucose-6-phosphate  (cytosol)

2. 1D-myo-Inositol 3-phosphate phosphahydrolase, EC 3.1.3.25
   H2O + Inositol 3-phosphate → Phosphate + H+ + L-Inositol  (cytosol)

3. dTTP:alpha-D-glucose-1-phosphate thymidylyltransferase, EC 2.7.7.24, 2.7.7.33
   Glucose-1-phosphate + TTP ⇌ PPi + dTDPglucose  (cytosol)

4. dTDPglucose 4,6-hydro-lyase, EC 4.2.1.46
   dTDPglucose → H2O + dTDP-4-oxo-6-deoxy-D-glucose  (cytosol)

5. dTDP-4-dehydro-6-deoxy-D-glucose 3,5-epimerase, EC 5.1.3.13
   dTDP-4-oxo-6-deoxy-D-glucose ⇌ dTDP-4-oxo-L-rhamnose  (cytosol)

6. dTDP-6-deoxy-L-mannose:NADP+ 4-oxidoreductase, EC 1.1.1.133
   NADPH + H+ + dTDP-4-oxo-L-rhamnose → NADP + dTDP-rhamnose  (cytosol)

Subsystem: Streptomycin biosynthesis